One subsystem of output_orthofinder_from_LF82 (PaulineGHG/aucomana), a genome-scale metabolic model of an organism or community that the file does not name: 3 reactions and 3 genes.

- 5-dehydro-4-deoxy-D-glucuronate <=> 3-deoxy-D-glycero-2,5-hexodiulosonate in the cytosol. 4-deoxy-L-threo-5-hexosulose-uronate ketol-isomerase, encoded by SF2853.
- 2-dehydro-3-deoxy-D-gluconate + ATP => H+ + 2-dehydro-3-deoxy-D-gluconate 6-phosphate + ADP in the cytosol. 2-dehydro-3-deoxygluconokinase, encoded by SF3557.
- 2-dehydro-3-deoxy-D-gluconate 6-phosphate => pyruvate + D-glyceraldehyde 3-phosphate in the cytosol. KHG/KDPG aldolase, encoded by SF1860.

Genes: SF2853, SF3557, SF1860

Subsystem: 4-deoxy-L-threo-hex-4-enopyranuronate degradation